BF_LR (itsamit/BovineGut): Streptomycin biosynthesis
Organism: an organism or community that the file does not name
14 reactions and 20 genes.
The model file names no subsystems; reactions are grouped by the subsystem or pathway that their identifiers have in BiGG, VMH, KEGG or MetaCyc, so a group may be only a fragment of its pathway.

- Glucose-1-phosphate + TTP <=> PPi + dTDPglucose in the c0bf. dTTP:alpha-D-glucose-1-phosphate thymidylyltransferase (EC 2.7.7.24), encoded by fig|6666666.1032887.peg.2782.
- dTDPglucose => H2O + dTDP-4-oxo-6-deoxy-D-glucose in the c0bf. dTDPglucose 4,6-hydro-lyase (EC 4.2.1.46), encoded by fig|6666666.1032887.peg.3559 or fig|6666666.1032887.peg.2040 or fig|6666666.1032887.peg.2783.
- dTDP-4-oxo-6-deoxy-D-glucose <=> dTDP-4-oxo-L-rhamnose in the c0bf. dTDP-4-dehydro-6-deoxy-D-glucose 3,5-epimerase (EC 5.1.3.13), encoded by fig|6666666.1032887.peg.2780 or fig|6666666.1032887.peg.4033 or fig|6666666.1032887.peg.1851.
- dTDP-rhamnose + NADP <=> NADPH + H+ + dTDP-4-oxo-L-rhamnose in the c0bf. dTDP-6-deoxy-L-mannose:NADP+ 4-oxidoreductase (EC 1.1.1.133), encoded by fig|6666666.1032887.peg.2076 or fig|6666666.1032887.peg.2076.
- Inositol 3-phosphate + H2O => Phosphate + L-Inositol in the c0bf. 1D myo Inositol 3 phosphate phosphohydrolase (EC 3.1.3.25), encoded by fig|6666666.1032887.peg.3604.
- NAD + L-Inositol <=> 2-Inosose + NADH + H+ in the c0bf. myo-Inositol:NAD+ 2-oxidoreductase (EC 1.1.1.18), encoded by fig|6666666.1032887.peg.1836.
- ATP + D-Glucose <=> ADP + H+ + D-glucose-6-phosphate in the c0bf. ATP:D-glucose 6-phosphotransferase (EC 2.7.1.1, 2.7.1.2), encoded by fig|6666666.1032887.peg.3243.
- Glucose-1-phosphate + TTP <=> PPi + dTDPglucose in the c0lr. dTTP:alpha-D-glucose-1-phosphate thymidylyltransferase (EC 2.7.7.24), encoded by fig|6666666.1104740.peg.1668.
- dTDPglucose => H2O + dTDP-4-oxo-6-deoxy-D-glucose in the c0lr. dTDPglucose 4,6-hydro-lyase (EC 4.2.1.46), encoded by fig|6666666.1104740.peg.1384 or fig|6666666.1104740.peg.1667.
- dTDP-4-oxo-6-deoxy-D-glucose <=> dTDP-4-oxo-L-rhamnose in the c0lr. dTDP-4-dehydro-6-deoxy-D-glucose 3,5-epimerase (EC 5.1.3.13), encoded by fig|6666666.1104740.peg.1665.
- dTDP-rhamnose + NADP <=> NADPH + H+ + dTDP-4-oxo-L-rhamnose in the c0lr. dTDP-6-deoxy-L-mannose:NADP+ 4-oxidoreductase (EC 1.1.1.133), encoded by fig|6666666.1104740.peg.1666 or fig|6666666.1104740.peg.1666.
- Inositol 3-phosphate + H2O => Phosphate + L-Inositol in the c0lr. 1D myo Inositol 3 phosphate phosphohydrolase (EC 3.1.3.25), encoded by fig|6666666.1104740.peg.1827.
- Streptomycin + ATP <=> Streptomycin 6-phosphate + ADP in the c0lr. ATP:streptomycin 6-phosphotransferase (EC 2.7.1.72), encoded by fig|6666666.1104740.peg.1724 or fig|6666666.1104740.peg.1838.
- ATP + D-Glucose <=> ADP + H+ + D-glucose-6-phosphate in the c0lr. ATP:D-glucose 6-phosphotransferase (EC 2.7.1.1, 2.7.1.2), encoded by fig|6666666.1104740.peg.2203.